# Carbon fixation in photosynthetic organisms - Cutibacterium acnes TypeIA2 P.acn33
KEGG pathway paz00710
Organism: Cutibacterium acnes TypeIA2 P.acn33 (Prokaryotes > Bacteria > Actinomycetota > Cutibacterium)
Projected from a reference pathway through KEGG orthologs, so not all of it need apply to this organism.
Class: Metabolism > Energy metabolism

## Reductive pentose phosphate cycle (Calvin cycle) (module M00165, partly present)
Step 1: CO2 + D-Ribulose 1,5-bisphosphate => 3-Phospho-D-glycerate. Reaction R00024. No gene is listed for this step.
Step 2: 3-Phospho-D-glycerate => 3-Phospho-D-glyceroyl phosphate. ATP + 3-Phospho-D-glycerate <=> ADP + 3-Phospho-D-glyceroyl phosphate (R01512, EC 2.7.2.3). Catalysed by phosphoglycerate kinase: TIA2EST2_04030.
Step 3: 3-Phospho-D-glyceroyl phosphate => D-Glyceraldehyde 3-phosphate. D-Glyceraldehyde 3-phosphate + Orthophosphate + NAD+ <=> 3-Phospho-D-glyceroyl phosphate + NADH + H+ (R01061, EC 1.2.1.12). Catalysed by glyceraldehyde 3-phosphate dehydrogenase (phosphorylating): TIA2EST2_04025.
Step 4: D-Glyceraldehyde 3-phosphate <=> Glycerone phosphate (R01015, EC 5.3.1.1). Catalysed by triosephosphate isomerase (TIM): tpiA (TIA2EST2_04035).
Step 5: D-Glyceraldehyde 3-phosphate + Glycerone phosphate => D-Fructose 1,6-bisphosphate. D-Fructose 1,6-bisphosphate <=> Glycerone phosphate + D-Glyceraldehyde 3-phosphate (R01068, EC 4.1.2.13). Catalysed by fructose-bisphosphate aldolase, class I: TIA2EST2_09840; fructose-bisphosphate aldolase, class II: TIA2EST2_09780.
Step 6: D-Fructose 1,6-bisphosphate => D-Fructose 6-phosphate. Reaction R00762. No gene is listed for this step.
Step 7: D-Fructose 6-phosphate + D-Glyceraldehyde 3-phosphate <=> D-Erythrose 4-phosphate + D-Xylulose 5-phosphate (R01067, EC 2.2.1.1). Catalysed by transketolase: TIA2EST2_11285.
Step 8: D-Erythrose 4-phosphate + Glycerone phosphate => Sedoheptulose 1,7-bisphosphate. Sedoheptulose 1,7-bisphosphate <=> Glycerone phosphate + D-Erythrose 4-phosphate (R01829, EC 4.1.2.13). Catalysed by fructose-bisphosphate aldolase, class I: TIA2EST2_09840; fructose-bisphosphate aldolase, class II: TIA2EST2_09780.
Step 9: From the product of step 7: D-Erythrose 4-phosphate + D-Fructose 6-phosphate => Sedoheptulose 7-phosphate + D-Glyceraldehyde 3-phosphate. Sedoheptulose 7-phosphate + D-Glyceraldehyde 3-phosphate <=> D-Erythrose 4-phosphate + D-Fructose 6-phosphate (R08575, EC 2.2.1.2). Catalysed by transaldolase: TIA2EST2_02165.
Step 10: From the product of step 8: Sedoheptulose 1,7-bisphosphate => Sedoheptulose 7-phosphate. Reaction R01845. No gene is listed for this step.
Step 11: Sedoheptulose 7-phosphate + D-Glyceraldehyde 3-phosphate <=> D-Ribose 5-phosphate + D-Xylulose 5-phosphate (R01641, EC 2.2.1.1). Catalysed by transketolase: TIA2EST2_11285.
Step 12: D-Ribose 5-phosphate <=> D-Ribulose 5-phosphate (R01056, EC 5.3.1.6). Catalysed by ribose 5-phosphate isomerase B: TIA2EST2_11315, TIA2EST2_07885.
Step 13: From the product of step 11: D-Xylulose 5-phosphate => D-Ribulose 5-phosphate. D-Ribulose 5-phosphate <=> D-Xylulose 5-phosphate (R01529, EC 5.1.3.1). Catalysed by ribulose-phosphate 3-epimerase: TIA2EST2_05875.
Step 14: D-Ribulose 5-phosphate => D-Ribulose 1,5-bisphosphate. Reaction R01523. No gene is listed for this step.

## Further reactions
- Oxaloacetate => (S)-Malate. (S)-Malate + NAD+ <=> Oxaloacetate + NADH + H+ (R00342, EC 1.1.1.37). Catalysed by malate dehydrogenase: TIA2EST2_08470.
- Pyruvate => Phosphoenolpyruvate. ATP + Pyruvate + Orthophosphate <=> AMP + Phosphoenolpyruvate + Diphosphate (R00206, EC 2.7.9.1). Catalysed by pyruvate, orthophosphate dikinase: TIA2EST2_09955.
